AGORA2 Helicobacter pylori GAM250T: Reactions with no subsystem
Organism: Helicobacter pylori GAM250T
1 reaction.

1. bio1
   0.0030965 10-Formyltetrahydrofolate + 0.0030965 2-Demethylmenaquinone 8 + 0.0030965 5-Methyltetrahydrofolate + 0.0030965 acyl carrier protein + 0.025011 Peptidoglycan polymer (n subunits) + 0.0030965 Adenosylcobalamin + 0.42793 L-alanine + 0.0030965 S-Adenosyl-L-methionine + 0.2467 L-arginine + 0.20083 L-asparagine + 0.20083 L-aspartate + 40.1102 ATP + 0.0030965 calcium(2+) + 0.0030965 Chloride + 0.010648 cardiolipin (tetraoctadecanoyl, n-C18:0) + 0.010648 cardiolipin (14-methyl-hexadecanoyl, anteiso-C17) + 0.010648 cardiolipin (15-methyl-hexadecanoyl, iso-C17) + 0.0030965 CoA + 0.0030965 Co2+ + 0.025011 core oligosaccharide lipid A + 0.084104 CTP + 0.0030965 Cu2+ + 0.076147 L-cysteine + 0.019419 dATP + 0.012626 dCTP + 0.012626 dGTP + DNA replication + 0.02504 dTDP-L-rhamnose + 0.019419 dTTP + 0.0030965 FAD + 0.0030965 Fe2+ + 0.0030965 Fe3+ + 0.21909 L-glutamine + 0.21909 L-glutamate + 0.50987 Glycine + 0.0030965 Reduced glutathione + 0.13541 GTP + 35.5403 H2O + 0.079264 L-histidine + 0.2418 L-isoleucine + 0.0030965 potassium + 0.02504 KDO(2)-lipid IV(A) with laurate + 0.37539 L-leucine + 0.28544 L-lysine + 0.1278 L-methionine + 0.0030965 magnesium + 0.0030965 Mn2+ + 0.0030965 Menaquinone 8 + 0.0030965 NAD+ + 0.0030965 NADP+ + 0.010648 phosphatidylethanolamine (dioctadecanoyl, n-C18:0) + 0.010648 Phosphatidylethanolamine (14-methyl-hexadecanoyl, anteiso-C17) + 0.010648 Phosphatidylethanolamine (15-methyl-hexadecanoyl, iso-C17) + 0.010648 Phosphatidylglycerol (dioctadecanoyl, n-C18:0) + 0.010648 Phosphatidylglycerol (14-methyl-hexadecanoyl, anteiso-C17) + 0.010648 Phosphatidylglycerol (15-methyl-hexadecanoyl, iso-C17) + 0.15452 L-phenylalanine + 0.0030965 Protoheme + 0.18435 L-proline + Protein biosynthesis + 0.0030965 Putrescine + 0.0030965 Pyridoxal 5-phosphate + 0.0030965 Ubiquinone-8 + 0.0030965 Riboflavin + RNA transcription + 0.17946 L-serine + 0.0030965 Siroheme + 0.0030965 sulfate + 0.0030965 Spermidine + 0.0030965 5,6,7,8-Tetrahydrofolate + 0.0030965 Thiamine diphosphate + 0.21107 L-threonine + 0.047202 L-tryptophan + 0.12068 L-tyrosine + 0.025011 Undecaprenyl diphosphate + 0.090832 UTP + 0.35223 L-valine + 0.0030965 Zinc => 0.025011 Peptidoglycan polymer (n-1 subunits) + 40 ADP + 0.0030965 apoprotein + Produced biomass + 0.0030965 Cobinamide + 0.0030965 5,6-Dimethylbenzimidazole + 40 H+ + 39.9969 phosphate + 0.48461 Diphosphate  (cytoplasm)